One subsystem of Path2Models BMID000000141608, a genome-scale metabolic model of Desulfovibrio magneticus (strain ATCC 700980 / DSM 13731 / RS-1): 26 reactions and 42 genes.
The model assigns no subsystems; reactions are grouped by the KEGG pathway of their KEGG reaction, so a group may be only a fragment of its pathway. Arrows are two-way because the pipeline did not curate directions.

1. oxalosuccinate carboxy-lyase (2-oxoglutarate-forming), EC 1.1.1.41, 1.1.1.42, 4.1.1.-
   H(+) + oxalatosuccinate(3-) <=> CO(2) + 2-oxoglutarate  (intracellular)
   Genes: DMR_28220 or MetaCyc_GHJL_2851_MONOMER

2. 2-oxoglutarate:ferredoxin oxidoreductase (decarboxylating), EC 1.2.7.3
   2 H(+) + CO(2) + 2 reduced ferredoxin + succinyl-CoA(5-) <=> CoA + 2 oxidized ferredoxin + 2-oxoglutarate  (intracellular)
   Genes: DMR_07360 or DMR_07370 or DMR_07380 or DMR_07390 or DMR_18760 or DMR_18770 or DMR_18780 or DMR_31800

3. Isocitrate:NAD+ oxidoreductase (decarboxylating), EC 1.1.1.286, 1.1.1.41
   NAD(+) + isocitrate(3-) <=> NADH(2-) + CO(2) + 2-oxoglutarate  (intracellular)
   Genes: DMR_28220

4. R00621, EC 1.2.4.2
   2 H(+) + 2-oxoglutarate + Thiamine diphosphate <=> CO(2) + 3-Carboxy-1-hydroxypropyl-ThPP  (intracellular)
   Genes: DMR_07360 or DMR_07370 or DMR_07380 or DMR_07390 or DMR_18760 or DMR_18770 or DMR_18780 or DMR_31800

5. R03316, EC 1.2.4.2
   [Dihydrolipoyllysine-residue succinyltransferase] S-succinyldihydrolipoyllysine + Thiamine diphosphate <=> 3-Carboxy-1-hydroxypropyl-ThPP + Enzyme N6-(lipoyl)lysine  (intracellular)
   Genes: DMR_07360 or DMR_07370 or DMR_07380 or DMR_07390 or DMR_18760 or DMR_18770 or DMR_18780 or DMR_31800

6. R03270, EC 1.2.4.1
   H(+) + [Dihydrolipoyllysine-residue acetyltransferase] S-acetyldihydrolipoyllysine + Thiamine diphosphate <=> 2-Hydroxyethyl-ThPP + Enzyme N6-(lipoyl)lysine  (intracellular)
   Genes: DMR_p1_00300 or DMR_p1_00310 or DMR_31800

7. pyruvate:thiamin diphosphate acetaldehydetransferase (decarboxylating), EC 1.2.4.1, 2.2.1.6, 4.1.1.1
   H(+) + H(+) + pyruvate + Thiamine diphosphate <=> CO(2) + 2-Hydroxyethyl-ThPP  (intracellular)
   Genes: DMR_p1_00300 or DMR_p1_00310 or DMR_21830 or DMR_21840 or DMR_34170 or DMR_34180 or DMR_31800 or MetaCyc_GHJL_2655_MONOMER

8. ATP:oxaloacetate carboxy-lyase (transphosphorylating;phosphoenolpyruvate-forming), EC 4.1.1.49
   CO(2) + ADP + phosphoenolpyruvate <=> ATP + oxaloacetate  (intracellular)
   Genes: DMR_26700

9. acetyl-CoA:oxaloacetate C-acetyltransferase (thioester-hydrolysing), EC 2.3.3.1, 2.3.3.3, 4.1.3.7
   H2O + acetyl-CoA(4-) + oxaloacetate <=> H(+) + CoA + citrate  (intracellular)
   Genes: DMR_15780 or MetaCyc_GHJL_1591_MONOMER or MetaCyc_GHJL_2777_MONOMER

10. citrate hydro-lyase (cis-aconitate-forming), EC 4.2.1.3, 4.2.1.4
   H2O + cis-aconitate(3-) <=> citrate  (intracellular)
   Genes: DMR_39020 or MetaCyc_GHJL_3955_MONOMER

11. acetyl-CoA:oxaloacetate C-acetyltransferase [(pro-S)-carboxymethyl-forming, ADP-phosphorylating], EC 2.3.3.8, 4.1.3.6
   CoA + citrate + ATP <=> acetyl-CoA(4-) + oxaloacetate + ADP + phosphate  (intracellular)
   Genes: DMR_15780

12. pyruvate:ferredoxin 2-oxidoreductase (CoA-acetylating), EC 1.2.7.-, 1.2.7.1
   H(+) + CO(2) + reduced ferredoxin + acetyl-CoA(4-) <=> CoA + oxidized ferredoxin + pyruvate  (intracellular)
   Genes: DMR_14270 or DMR_31800 or DMR_p1_00300 or DMR_p1_00310 or DMR_20070

13. Pyruvate:carbon-dioxide ligase (ADP-forming), EC 6.4.1.1
   pyruvate + ATP + bicarbonate <=> H(+) + oxaloacetate + ADP + phosphate  (intracellular)
   Genes: DMR_28100 or MetaCyc_GHJL_2839_MONOMER

14. GTP:oxaloacetate carboxy-lyase (adding GTP;phosphoenolpyruvate-forming), EC 4.1.1.32
   H(+) + oxaloacetate + GTP <=> CO(2) + GDP(2-) + phosphoenolpyruvate  (intracellular)
   Genes: DMR_26700

15. ITP:oxaloacetate carboxy-lyase (adding ITP; phosphoenolpyruvate-forming), EC 4.1.1.32, 4.1.1.49
   H(+) + CO(2) + phosphoenolpyruvate + IDP <=> ITP(3-) + oxaloacetate  (intracellular)
   Genes: DMR_26700

16. Succinate:CoA ligase (IDP-forming), EC 6.2.1.4
   H(+) + phosphate + IDP + succinyl-CoA(5-) <=> CoA + succinate(2-) + ITP(3-)  (intracellular)
   Genes: DMR_18800

17. Succinate:CoA ligase (ADP-forming), EC 6.2.1.4, 6.2.1.5
   ADP + phosphate + succinyl-CoA(5-) <=> CoA + succinate(2-) + ATP  (intracellular)
   Genes: DMR_18800

18. Succinate:CoA ligase (GDP-forming), EC 6.2.1.4
   H(+) + CoA + succinate(2-) + GTP <=> GDP(2-) + phosphate + succinyl-CoA(5-)  (intracellular)
   Genes: DMR_18800

19. succinyl-CoA:enzyme N6-(dihydrolipoyl)lysine S-succinyltransferase, EC 2.3.1.61
   dihydrolipoylprotein + succinyl-CoA(5-) <=> CoA + [Dihydrolipoyllysine-residue succinyltransferase] S-succinyldihydrolipoyllysine  (intracellular)
   Genes: DMR_07360 or DMR_07370 or DMR_07380 or DMR_07390 or DMR_18760 or DMR_18770 or DMR_18780 or DMR_31800

20. Succinate:ubiquinone oxidoreductase, EC 1.3.5.1
   succinate(2-) + Ubiquinone <=> Ubiquinol + fumarate(2-)  (intracellular)
   Genes: DMR_05760 or DMR_05770 or DMR_05780 or DMR_34270 or DMR_34280 or DMR_34290

21. (S)-malate hydro-lyase (fumarate-forming), EC 4.2.1.2
   H2O + fumarate(2-) <=> (S)-malate  (intracellular)
   Genes: DMR_05730 or DMR_05740 or DMR_17240 or DMR_34300 or DMR_34310 or MetaCyc_GHJL_579_MONOMER or MetaCyc_GHJL_1742_MONOMER or MetaCyc_GHJL_3475_MONOMER

22. (S)-malate:NAD+ oxidoreductase, EC 1.1.1.299, 1.1.1.37, 1.1.1.38
   H(+) + NADH(2-) + oxaloacetate <=> NAD(+) + (S)-malate  (intracellular)

23. enzyme N6-(dihydrolipoyl)lysine:NAD+ oxidoreductase, EC 1.8.1.4
   H(+) + NADH(2-) + Enzyme N6-(lipoyl)lysine <=> dihydrolipoylprotein + NAD(+)  (intracellular)
   Genes: DMR_31800 or DMR_07360 or DMR_07370 or DMR_07380 or DMR_07390 or DMR_18760 or DMR_18770 or DMR_18780 or DMR_p1_00300 or DMR_p1_00310

24. acetyl-CoA:enzyme N6-(dihydrolipoyl)lysine S-acetyltransferase, EC 2.3.1.12
   dihydrolipoylprotein + acetyl-CoA(4-) <=> CoA + [Dihydrolipoyllysine-residue acetyltransferase] S-acetyldihydrolipoyllysine  (intracellular)
   Genes: DMR_31800 or DMR_p1_00300 or DMR_p1_00310

25. Isocitrate:NADP+ oxidoreductase, EC 1.1.1.42
   H(+) + oxalatosuccinate(3-) + NADPH <=> NADP(+) + isocitrate(3-)  (intracellular)
   Genes: DMR_28220

26. isocitrate hydro-lyase (cis-aconitate-forming), EC 4.2.1.3
   H2O + cis-aconitate(3-) <=> isocitrate(3-)  (intracellular)
   Genes: DMR_39020

Subsystem: Citrate cycle (TCA cycle)